One subsystem of ixeh674 (xw685813-arch/ecixeh674), a genome-scale metabolic model of an organism or community that the file does not name: 4 reactions and 2 genes.
The model file names no subsystems; reactions are grouped by the subsystem or pathway that their identifiers have in BiGG, VMH, KEGG or MetaCyc, so a group may be only a fragment of its pathway.

- 2-Oxoglutarate + L-Leucine <=> L-Glutamate + 4MOP in the cytosol. L-Leucine:2-oxoglutarate aminotransferase (EC 2.6.1.67, 2.6.1.6, 2.6.1.42), encoded by Ethha_0709.
- 2-Oxoglutarate + L-Isoleucine <=> L-Glutamate + 3MOP in the cytosol. L-Isoleucine:2-oxoglutarate aminotransferase (EC 2.6.1.42), encoded by Ethha_0709.
- 2-Oxoglutarate + L-Valine <=> L-Glutamate + 3-Methyl-2-oxobutanoate in the cytosol. L-Valine:2-oxoglutarate aminotransferase (EC 2.6.1.6, 2.6.1.42), encoded by Ethha_0709.
- NAD + 2-methyl-3-hydroxy-butyryl-CoA <=> NADH + H+ + 2-Methylacetoacetyl-CoA in the cytosol. (2S,3S)-3-hydroxy-2-methylbutanoyl-CoA:NAD+ oxidoreductase (EC 1.1.1.35, 1.1.1.178), encoded by Ethha_0260.

Genes: Ethha_0709, Ethha_0260

Subsystem: Valine, leucine and isoleucine degradation